One subsystem of Path2Models BMID000000141717, a genome-scale metabolic model of Flavobacterium branchiophilum (strain FL-15): 13 reactions and 14 genes.
The model assigns no subsystems; reactions are grouped by the KEGG pathway of their KEGG reaction, so a group may be only a fragment of its pathway. Arrows are two-way because the pipeline did not curate directions.

1. Succinate-semialdehyde:NADP+ oxidoreductase, EC 1.2.1.16, 1.2.1.79
   2 H(+) + succinate(2-) + NADPH ⇌ 4-oxobutanoate + H2O + NADP(+)  (intracellular)
   Genes: FBFL15_1066

2. Succinate-semialdehyde:NAD+ oxidoreductase, EC 1.2.1.16, 1.2.1.24
   2 H(+) + NADH(2-) + succinate(2-) ⇌ 4-oxobutanoate + H2O + NAD(+)  (intracellular)
   Genes: FBFL15_1066

3. 3,4-dihydroxyphenylethyleneglycol:NAD+ oxidoreductase, EC 1.1.1.1
   3,4-dihydroxyphenylethyleneglycol + NAD(+) ⇌ H(+) + NADH(2-) + 3,4-dihydroxymandelaldehyde  (intracellular)
   Genes: MetaCyc_GHGD_2158_MONOMER

4. 3,4-Dihydroxymandelaldehyde:NAD+ oxidoreductase, EC 1.2.1.3, 1.2.1.5
   H(+) + H(+) + NADH(2-) + 3,4-dihydroxymandelate ⇌ 3,4-dihydroxymandelaldehyde + H2O + NAD(+)  (intracellular)
   Genes: MetaCyc_GHGD_1270_MONOMER or MetaCyc_GHGD_1538_MONOMER

5. 4-Hydroxyphenylethanol:NAD+ oxidoreductase, EC 1.1.1.1, 1.1.1.90
   H(+) + NADH(2-) + (4-hydroxyphenyl)acetaldehyde ⇌ 2-(4-hydroxyphenyl)ethanol + NAD(+)  (intracellular)
   Genes: MetaCyc_GHGD_2158_MONOMER

6. 3,4-Dihydroxyphenylacetaldehyde:NAD+ oxidoreductase, EC 1.2.1.29, 1.2.1.3, 1.2.1.5
   2 H(+) + NADH(2-) + (3,4-dihydroxyphenyl)acetate ⇌ 3,4-dihydroxyphenylacetaldehyde + H2O + NAD(+)  (intracellular)
   Genes: MetaCyc_GHGD_1270_MONOMER or MetaCyc_GHGD_1538_MONOMER

7. 3-Methoxy-4-hydroxyphenylglycolaldehyde:NAD+ oxidoreductase, EC 1.2.1.3, 1.2.1.5
   2 H(+) + NADH(2-) + vanillylmandelate ⇌ 3-methoxy-4-hydroxyphenylglycolaldehyde + H2O + NAD(+)  (intracellular)
   Genes: MetaCyc_GHGD_1270_MONOMER or MetaCyc_GHGD_1538_MONOMER

8. Homogentisate:oxygen 1,2-oxidoreductase (decyclizing), EC 1.13.11.5
   H(+) + 4-maleylacetoacetate ⇌ homogentisate + dioxygen  (intracellular)
   Genes: FBFL15_0212 or MetaCyc_GHGD_212_MONOMER

9. 4-Hydroxyphenylpyruvate:oxygen oxidoreductase (hydroxylating,decarboxylating), EC 1.13.11.27
   CO(2) + homogentisate ⇌ 3-(4-hydroxyphenyl)pyruvate + dioxygen  (intracellular)
   Genes: FBFL15_0210 or MetaCyc_GHGD_210_MONOMER

10. L-tyrosine:2-oxoglutarate aminotransferase, EC 2.6.1.1, 2.6.1.5, 2.6.1.57, 2.6.1.9
   2-oxoglutarate + L-tyrosine zwitterion ⇌ 3-(4-hydroxyphenyl)pyruvate + L-glutamate  (intracellular)
   Genes: FBFL15_0639 or FBFL15_1891 or FBFL15_1651

11. L-Tyrosine:oxygen oxidoreductase (deaminating), EC 1.4.3.2
   H(+) + H2O + dioxygen + L-tyrosine zwitterion ⇌ H(+) + NH4(+) + 3-(4-hydroxyphenyl)pyruvate + hydrogen peroxide  (intracellular)
   Genes: FBFL15_0639 or FBFL15_1651 or FBFL15_1891

12. L-tyrosine:pyruvate aminotransferase, EC 2.6.1.58
   pyruvate + L-tyrosine zwitterion ⇌ 3-(4-hydroxyphenyl)pyruvate + L-alanine zwitterion  (intracellular)
   Genes: FBFL15_0639 or FBFL15_1651 or FBFL15_1891

13. 4-fumarylacetoacetate fumarylhydrolase, EC 3.7.1.2
   H2O + 4-fumarylacetoacetate(2-) ⇌ H(+) + acetoacetate + fumarate(2-)  (intracellular)
   Genes: FBFL15_2053 or MetaCyc_GHGD_2105_MONOMER or MetaCyc_GHGD_2053_MONOMER

Subsystem: Tyrosine metabolism